fluoroacetate and fluorothreonine biosynthesis in an organism or community that the file does not name
Subsystem of SRR22360833_bin.19 (ParkinsonLab/Chicken_microbiome), a genome-scale metabolic model of an organism or community that the file does not name. It holds 11 reactions and 1 gene.

reaction | equation | compartment | EC | gene rule | PMID
Adenosine:phosphate alpha-D-ribosyltransferase | Phosphate + Adenosine <=> Adenine + Ribose 1-phosphate | cytosol | 2.4.2.1 | k141_39875_36173_36961 | -
Deoxyadenosine:orthophosphate ribosyltransferase | Phosphate + Deoxyadenosine <=> Adenine + deoxyribose-1-phosphate | cytosol | 2.4.2.1 | k141_39875_36173_36961 | -
Deoxyguanosine:orthophosphate ribosyltransferase | Phosphate + Deoxyguanosine <=> Guanine + deoxyribose-1-phosphate | cytosol | 2.4.2.1 | k141_39875_36173_36961 | -
guanosine:phosphate alpha-D-ribosyltransferase | Phosphate + Guanosine <=> Guanine + Ribose 1-phosphate | cytosol | 2.4.2.1 | k141_39875_36173_36961 | -
inosine:phosphate alpha-D-ribosyltransferase | Phosphate + Inosine <=> HYXN + Ribose 1-phosphate | cytosol | 2.4.2.1 | k141_39875_36173_36961 | -
Deoxyinosine:orthophosphate ribosyltransferase | Phosphate + Deoxyinosine <=> HYXN + deoxyribose-1-phosphate | cytosol | 2.4.2.1 | k141_39875_36173_36961 | -
deoxyuridine:orthophosphate 2-deoxy-D-ribosyltransferase | Phosphate + Deoxyuridine <=> Uracil + deoxyribose-1-phosphate | cytosol | 2.4.2.1 | k141_39875_36173_36961 | -
purine-nucleoside:phosphate ribosyltransferase | Phosphate + Nebularine <=> Ribose 1-phosphate + Purine | cytosol | 2.4.2.1 | k141_39875_36173_36961 | -
N-Ribosylnicotinamide:orthophosphate ribosyltransferase | Phosphate + N-Ribosylnicotinamide => H+ + Ribose 1-phosphate + Nicotinamide | cytosol | 2.4.2.1 | k141_39875_36173_36961 | -
Nicotinate D-ribonucleoside:orthophosphate ribosyltransferase | Phosphate + Nicotinate D-ribonucleoside => H+ + Ribose 1-phosphate + Niacin | cytosol | 2.4.2.1 | k141_39875_36173_36961 | -
Xanthosine:orthophosphate ribosyltransferase | Phosphate + Xanthosine => Ribose 1-phosphate + XAN | cytosol | 2.4.2.1 | k141_39875_36173_36961 | -